A KEGG organism pathway
Organism: Spirosoma montaniterrae (Prokaryotes > Bacteria > Bacteroidota > Spirosoma) (part 2 of 2)
Projected from a reference pathway through KEGG orthologs, so not all of it need apply to this organism.

Further reactions:
- L-Glutamate <=> L-Glutamyl-tRNA(Glu). tRNA(Glu) + L-Glutamate + ATP <=> L-Glutamyl-tRNA(Glu) + Diphosphate + AMP (R05578, EC 6.1.1.17). Catalysed by glutamyl-tRNA synthetase: AWR27_22925.
- L-Glutamyl-tRNA(Glu) <=> (S)-4-Amino-5-oxopentanoate. L-Glutamyl-tRNA(Glu) + NADPH + H+ <=> (S)-4-Amino-5-oxopentanoate + tRNA(Glu) + NADP+ (R04109, EC 1.2.1.70). Catalysed by glutamyl-tRNA reductase: AWR27_01385.
- (S)-4-Amino-5-oxopentanoate <=> 5-Aminolevulinate. 5-Aminolevulinate <=> (S)-4-Amino-5-oxopentanoate (R02272, EC 5.4.3.8). Catalysed by glutamate-1-semialdehyde 2,1-aminomutase: AWR27_07450.
- 5-Aminolevulinate <=> Porphobilinogen. 2 5-Aminolevulinate <=> Porphobilinogen + 2 H2O (R00036, EC 4.2.1.24). Catalysed by porphobilinogen synthase: AWR27_21745.
- Porphobilinogen <=> Hydroxymethylbilane. 4 Porphobilinogen + H2O <=> Hydroxymethylbilane + 4 Ammonia (R00084, EC 2.5.1.61). Catalysed by hydroxymethylbilane synthase: AWR27_17180.
- Hydroxymethylbilane <=> Uroporphyrinogen III. Hydroxymethylbilane <=> Uroporphyrinogen III + H2O (R03165, EC 4.2.1.75). Catalysed by uroporphyrinogen-III synthase: AWR27_00460.
- Uroporphyrinogen III <=> Precorrin 2. 2 S-Adenosyl-L-methionine + Uroporphyrinogen III <=> 2 S-Adenosyl-L-homocysteine + Precorrin 2 (R03194, EC 2.1.1.107). Catalysed by uroporphyrin-III C-methyltransferase: AWR27_07710, AWR27_22135.
- 3-Phospho-D-glycerate <=> 3-Phosphonooxypyruvate. 3-Phospho-D-glycerate + NAD+ <=> 3-Phosphonooxypyruvate + NADH + H+ (R01513, EC 1.1.1.95). Catalysed by D-3-phosphoglycerate dehydrogenase / 2-oxoglutarate reductase: AWR27_11510, AWR27_14570.
- D-Glyceraldehyde 3-phosphate <=> 3-Phospho-D-glycerate. D-Glyceraldehyde 3-phosphate + NADP+ + H2O <=> 3-Phospho-D-glycerate + NADPH + H+ (R01058, EC 1.2.1.9). Catalysed by glyceraldehyde-3-phosphate dehydrogenase (NADP+): AWR27_06575.
- D-Ribose 5-phosphate <=> 5-Phospho-alpha-D-ribose 1-diphosphate. ATP + D-Ribose 5-phosphate <=> AMP + 5-Phospho-alpha-D-ribose 1-diphosphate (R01049, EC 2.7.6.1). Catalysed by ribose-phosphate pyrophosphokinase: AWR27_08300.
- L-Serine <=> O-Acetyl-L-serine. L-Serine + Acetyl-CoA <=> O-Acetyl-L-serine + CoA (R00586, EC 2.3.1.30). Catalysed by serine O-acetyltransferase: AWR27_09295.
- L-Serine <=> 5,10-Methylenetetrahydromethanopterin. L-Serine + 5,6,7,8-Tetrahydromethanopterin <=> 5,10-Methylenetetrahydromethanopterin + Glycine + H2O (R09099, EC 2.1.2.1). Catalysed by glycine hydroxymethyltransferase: glyA.
- 2-Phospho-D-glycerate <=> 3-Phospho-D-glycerate (R01518, EC 5.4.2.12). Catalysed by 2,3-bisphosphoglycerate-independent phosphoglycerate mutase: AWR27_17135.
- Homogentisate <=> 4-Maleylacetoacetate. Homogentisate + Oxygen <=> 4-Maleylacetoacetate (R02519, EC 1.13.11.5). Catalysed by homogentisate 1,2-dioxygenase: AWR27_00920.
- 3,4-Dihydroxybenzoate <=> 3-Carboxy-cis,cis-muconate. 3,4-Dihydroxybenzoate + Oxygen <=> 3-Carboxy-cis,cis-muconate (R01631, EC 1.13.11.3). Catalysed by protocatechuate 3,4-dioxygenase, beta subunit: AWR27_08010.
- 2,3-Dihydroxytoluene <=> 2-Hydroxy-6-keto-2,4-heptadienoate. 2,3-Dihydroxytoluene + Oxygen <=> 2-Hydroxy-6-keto-2,4-heptadienoate (R04089, EC 1.13.11.2). Catalysed by catechol 2,3-dioxygenase: AWR27_17735.
- Formaldehyde <=> Formate. Formaldehyde + NAD+ + H2O <=> Formate + NADH + H+ (R00604, EC 1.2.1.46). Catalysed by glutathione-independent formaldehyde dehydrogenase: AWR27_07890.
- D-Gluconic acid <=> 6-Phospho-D-gluconate. ATP + D-Gluconic acid <=> ADP + 6-Phospho-D-gluconate (R01737, EC 2.7.1.12). Catalysed by gluconokinase: AWR27_01295.
- D-Gluconic acid <=> 2-Keto-D-gluconic acid. D-Gluconic acid + FAD <=> 2-Keto-D-gluconic acid + FADH2 (R01741, EC 1.1.99.3). Catalysed by gluconate 2-dehydrogenase gamma chain: AWR27_20445.
- 2-Dehydro-3-deoxy-D-gluconate <=> (4S)-4,6-Dihydroxy-2,5-dioxohexanoate. 2-Dehydro-3-deoxy-D-gluconate + NAD+ <=> (4S)-4,6-Dihydroxy-2,5-dioxohexanoate + NADH + H+ (R01542, EC 1.1.1.127). Catalysed by 2-dehydro-3-deoxy-D-gluconate 5-dehydrogenase: AWR27_16075.
- L-Aspartate 4-semialdehyde <=> (2S,4S)-4-Hydroxy-2,3,4,5-tetrahydrodipicolinate. L-Aspartate 4-semialdehyde + Pyruvate <=> (2S,4S)-4-Hydroxy-2,3,4,5-tetrahydrodipicolinate + H2O (R10147, EC 4.3.3.7). Catalysed by 4-hydroxy-tetrahydrodipicolinate synthase: AWR27_09660, AWR27_12830.
- 3-Hydroxypimeloyl-CoA <=> 3-Oxopimeloyl-CoA. 3-Hydroxypimeloyl-CoA + NAD+ <=> 3-Oxopimeloyl-CoA + NADH + H+ (R05305, EC 1.1.1.35). Catalysed by 3-hydroxyacyl-CoA dehydrogenase / enoyl-CoA hydratase / 3-hydroxybutyryl-CoA epimerase: AWR27_18415; 3-hydroxyacyl-CoA dehydrogenase: AWR27_19225.
- 3-Oxopimeloyl-CoA <=> Glutaryl-CoA. 3-Oxopimeloyl-CoA + CoA <=> Glutaryl-CoA + Acetyl-CoA (R05586, EC 2.3.1.16). Catalysed by acetyl-CoA acyltransferase: AWR27_18880.
- Ammonia <=> L-Glutamine. ATP + L-Glutamate + Ammonia <=> ADP + Orthophosphate + L-Glutamine (R00253, EC 6.3.1.2). Catalysed by glutamine synthetase: AWR27_10720, AWR27_10725, AWR27_19050.
- 3'-Phosphoadenylyl sulfate <=> Adenylyl sulfate. 3'-Phosphoadenylyl sulfate + H2O <=> Adenylyl sulfate + Orthophosphate (R00508, EC 3.1.3.7). Catalysed by bifunctional oligoribonuclease and PAP phosphatase NrnA: AWR27_22725.
- O-Succinyl-L-homoserine + Hydrogen sulfide <=> L-Homocysteine + Succinate (R01288, EC 2.5.1.48, 2.5.1.-). Catalysed by cystathionine gamma-synthase: AWR27_10570; O-succinylhomoserine sulfhydrylase: AWR27_05220.
- Parapyruvate <=> Pyruvate. Parapyruvate <=> 2 Pyruvate (R00008, EC 4.1.3.17). Catalysed by 4-hydroxy-4-methyl-2-oxoglutarate aldolase: AWR27_00690, AWR27_16120.
- D-Glucose 1-phosphate <=> UDP-glucose. UTP + D-Glucose 1-phosphate <=> Diphosphate + UDP-glucose (R00289, EC 2.7.7.9). Catalysed by UTP--glucose-1-phosphate uridylyltransferase: AWR27_11755.
- UDP-glucose <=> UDP-glucuronate. UDP-glucose + H2O + 2 NAD+ <=> UDP-glucuronate + 2 NADH + 2 H+ (R00286, EC 1.1.1.22). Catalysed by UDPglucose 6-dehydrogenase: AWR27_03505.
- 4-Carboxy-4-hydroxy-2-oxoadipate <=> Pyruvate + Oxaloacetate. 4-Carboxy-4-hydroxy-2-oxoadipate <=> Oxaloacetate + Pyruvate (R00350, EC 4.1.3.17). Catalysed by 4-hydroxy-4-methyl-2-oxoglutarate aldolase: AWR27_00690, AWR27_16120.
- D-Fructose 1-phosphate <=> Glycerone phosphate. D-Fructose 1-phosphate <=> Glycerone phosphate + D-Glyceraldehyde (R02568, EC 4.1.2.13). Catalysed by fructose-bisphosphate aldolase, class II: AWR27_12675.
- D-Glucose 1-phosphate <=> alpha-D-Glucose. D-Glucose 1-phosphate + H2O <=> alpha-D-Glucose + Orthophosphate (R00947, EC 3.1.3.10). Catalysed by glucose-1-phosphatase: AWR27_07335.
- alpha-D-Glucose <=> beta-D-Glucose (R01602, EC 5.1.3.3). Catalysed by aldose 1-epimerase: AWR27_02030, AWR27_03030, AWR27_11665.
- beta-D-Glucose <=> D-Glucono-1,5-lactone. beta-D-Glucose + NAD+ <=> D-Glucono-1,5-lactone + NADH + H+ (R01520, EC 1.1.1.47). Catalysed by glucose 1-dehydrogenase: AWR27_04065, AWR27_04770, AWR27_07535.
- D-Glucono-1,5-lactone <=> D-Gluconic acid. D-Glucono-1,5-lactone + H2O <=> D-Gluconic acid (R01519, EC 3.1.1.17). Catalysed by gluconolactonase: AWR27_00570, AWR27_21810.
- beta-D-Glucose <=> D-Glucono-1,5-lactone. beta-D-Glucose + NADP+ <=> D-Glucono-1,5-lactone + NADPH + H+ (R01521, EC 1.1.1.47). Catalysed by glucose 1-dehydrogenase: AWR27_04065, AWR27_04770, AWR27_07535.
- beta-D-Glucose <=> beta-D-Glucose 6-phosphate. ATP + beta-D-Glucose <=> ADP + beta-D-Glucose 6-phosphate (R01600, EC 2.7.1.2). Catalysed by glucokinase: AWR27_10095, AWR27_19120, AWR27_19190.
- alpha-D-Glucose <=> alpha-D-Glucose 6-phosphate. ATP + alpha-D-Glucose <=> ADP + alpha-D-Glucose 6-phosphate (R01786, EC 2.7.1.2). Catalysed by glucokinase: AWR27_10095, AWR27_19120, AWR27_19190.
- D-Glucose 1-phosphate <=> alpha-D-Glucose 6-phosphate (R00959, EC 5.4.2.2). Catalysed by phosphoglucomutase: AWR27_09595.
- myo-Inositol <=> 2,4,6/3,5-Pentahydroxycyclohexanone. myo-Inositol + NAD+ <=> 2,4,6/3,5-Pentahydroxycyclohexanone + NADH + H+ (R01183, EC 1.1.1.18). Catalysed by myo-inositol 2-dehydrogenase / D-chiro-inositol 1-dehydrogenase: AWR27_19230.
- 2,4,6/3,5-Pentahydroxycyclohexanone <=> 3D-3,5/4-Trihydroxycyclohexane-1,2-dione. 2,4,6/3,5-Pentahydroxycyclohexanone <=> 3D-3,5/4-Trihydroxycyclohexane-1,2-dione + H2O (R02782, EC 4.2.1.44). Catalysed by inosose dehydratase: AWR27_10435, AWR27_11095.
- D-Glucuronate <=> D-Fructuronate (R01482, EC 5.3.1.12). Catalysed by glucuronate isomerase: AWR27_15565.
- Pyridoxine <=> Pyridoxal. Pyridoxine + NADP+ <=> Pyridoxal + NADPH + H+ (R01708, EC 1.1.1.65). Catalysed by pyridoxine 4-dehydrogenase: AWR27_24325.
- Pyridoxamine <=> Pyridoxal. Pyridoxamine + H2O + Oxygen <=> Pyridoxal + Ammonia + Hydrogen peroxide (R01710, EC 1.4.3.5). Catalysed by pyridoxamine 5'-phosphate oxidase: AWR27_06470, AWR27_09345.
- Pyridoxine <=> Pyridoxal. Pyridoxine + Oxygen <=> Pyridoxal + Hydrogen peroxide (R01711, EC 1.4.3.5). Catalysed by pyridoxamine 5'-phosphate oxidase: AWR27_06470, AWR27_09345.
- L-Homoserine <=> O-Phospho-L-homoserine. ATP + L-Homoserine <=> ADP + O-Phospho-L-homoserine (R01771, EC 2.7.1.39). Catalysed by homoserine kinase: AWR27_17965.
- O-Phospho-L-homoserine <=> L-Threonine. O-Phospho-L-homoserine + H2O <=> L-Threonine + Orthophosphate (R01466, EC 4.2.3.1). Catalysed by threonine synthase: AWR27_20355.
- L-Threonine <=> Glycine. L-Threonine <=> Glycine + Acetaldehyde (R00751, EC 4.1.2.48). Catalysed by threonine aldolase: AWR27_05305.
- L-Homoserine <=> L-Aspartate 4-semialdehyde. L-Homoserine + NAD+ <=> L-Aspartate 4-semialdehyde + NADH + H+ (R01773, EC 1.1.1.3). Catalysed by bifunctional aspartokinase / homoserine dehydrogenase 1: AWR27_24580.
- L-Homoserine <=> L-Aspartate 4-semialdehyde. L-Homoserine + NADP+ <=> L-Aspartate 4-semialdehyde + NADPH + H+ (R01775, EC 1.1.1.3). Catalysed by bifunctional aspartokinase / homoserine dehydrogenase 1: AWR27_24580.
- L-Homoserine <=> O-Succinyl-L-homoserine. Succinyl-CoA + L-Homoserine <=> CoA + O-Succinyl-L-homoserine (R01777, EC 2.3.1.46). Catalysed by homoserine O-acetyltransferase/O-succinyltransferase: AWR27_01925.
- L-Rhamnose <=> L-Rhamnulose (R02437, EC 5.3.1.14). Catalysed by L-rhamnose isomerase / sugar isomerase: AWR27_05410.
- 2-Dehydro-3-deoxy-L-rhamnonate <=> 2,4-Diketo-3-deoxy-L-fuconate. 2-Dehydro-3-deoxy-L-rhamnonate + NAD+ <=> 2,4-Diketo-3-deoxy-L-fuconate + NADH + H+ (R11339, EC 1.1.1.401). Catalysed by 2-dehydro-3-deoxy-L-rhamnonate dehydrogenase (NAD+): AWR27_07945.
- 2,4-Diketo-3-deoxy-L-fuconate <=> (S)-Lactate. 2,4-Diketo-3-deoxy-L-fuconate + H2O <=> (S)-Lactate + Pyruvate (R10691, EC 3.7.1.26). Catalysed by 2,4-didehydro-3-deoxy-L-rhamnonate hydrolase: AWR27_01245.
- epsilon-Caprolactone <=> 6-Hydroxyhexanoic acid. epsilon-Caprolactone + H2O <=> 6-Hydroxyhexanoic acid (R03751, EC 3.1.1.17). Catalysed by gluconolactonase: AWR27_00570, AWR27_21810.
- LL-2,6-Diaminoheptanedioate <=> meso-2,6-Diaminoheptanedioate (R02735, EC 5.1.1.7). Catalysed by diaminopimelate epimerase: AWR27_08630.
- meso-2,6-Diaminoheptanedioate <=> L-Lysine. meso-2,6-Diaminoheptanedioate <=> L-Lysine + CO2 (R00451, EC 4.1.1.20). Catalysed by diaminopimelate decarboxylase: AWR27_12730.
- D-Allose 6-phosphate <=> D-Allulose 6-phosphate (R09030, EC 5.3.1.6). Catalysed by ribose 5-phosphate isomerase B: AWR27_07420.
- 3-Hydroxy-3-(4-methylpent-3-en-1-yl)glutaryl-CoA <=> 7-Methyl-3-oxo-6-octenoyl-CoA. 3-Hydroxy-3-(4-methylpent-3-en-1-yl)glutaryl-CoA <=> 7-Methyl-3-oxo-6-octenoyl-CoA + Acetate (R08090, EC 4.1.3.4). Catalysed by hydroxymethylglutaryl-CoA lyase: AWR27_02125.
- 7-Methyl-3-oxo-6-octenoyl-CoA <=> 5-Methylhex-4-enoyl-CoA + Acetyl-CoA. 7-Methyl-3-oxo-6-octenoyl-CoA + CoA <=> 5-Methylhex-4-enoyl-CoA + Acetyl-CoA (R08091, EC 2.3.1.16). Catalysed by acetyl-CoA acyltransferase: AWR27_18880.
- (2E)-5-Methylhexa-2,4-dienoyl-CoA <=> 3-Hydroxy-5-methylhex-4-enoyl-CoA. (2E)-5-Methylhexa-2,4-dienoyl-CoA + H2O <=> 3-Hydroxy-5-methylhex-4-enoyl-CoA (R08093, EC 4.2.1.17). Catalysed by 3-hydroxyacyl-CoA dehydrogenase / enoyl-CoA hydratase / 3-hydroxybutyryl-CoA epimerase: AWR27_18415.
- 3-Hydroxy-5-methylhex-4-enoyl-CoA <=> 5-Methyl-3-oxo-4-hexenoyl-CoA. 3-Hydroxy-5-methylhex-4-enoyl-CoA + NAD+ <=> 5-Methyl-3-oxo-4-hexenoyl-CoA + NADH + H+ (R08094, EC 1.1.1.35). Catalysed by 3-hydroxyacyl-CoA dehydrogenase / enoyl-CoA hydratase / 3-hydroxybutyryl-CoA epimerase: AWR27_18415.
- 5-Methyl-3-oxo-4-hexenoyl-CoA <=> 3-Methylcrotonyl-CoA. 5-Methyl-3-oxo-4-hexenoyl-CoA + CoA <=> 3-Methylcrotonyl-CoA + Acetyl-CoA (R08095, EC 2.3.1.16). Catalysed by acetyl-CoA acyltransferase: AWR27_18880.
- O-Phospho-L-serine <=> 3-Phosphonooxypyruvate. O-Phospho-L-serine + 2-Oxoglutarate <=> 3-Phosphonooxypyruvate + L-Glutamate (R04173, EC 2.6.1.52). Catalysed by phosphoserine aminotransferase: AWR27_05025, AWR27_14575.
- 2,3,4,5-Tetrahydrodipicolinate <=> (2S,4S)-4-Hydroxy-2,3,4,5-tetrahydrodipicolinate. 2,3,4,5-Tetrahydrodipicolinate + NAD+ + H2O <=> (2S,4S)-4-Hydroxy-2,3,4,5-tetrahydrodipicolinate + NADH + H+ (R04198, EC 1.17.1.8). Catalysed by 4-hydroxy-tetrahydrodipicolinate reductase: AWR27_12625.
- 2,3,4,5-Tetrahydrodipicolinate <=> (2S,4S)-4-Hydroxy-2,3,4,5-tetrahydrodipicolinate. 2,3,4,5-Tetrahydrodipicolinate + NADP+ + H2O <=> (2S,4S)-4-Hydroxy-2,3,4,5-tetrahydrodipicolinate + NADPH + H+ (R04199, EC 1.17.1.8). Catalysed by 4-hydroxy-tetrahydrodipicolinate reductase: AWR27_12625.
- Protoanemonin <=> cis-Acetylacrylate. Protoanemonin + H2O <=> cis-Acetylacrylate (R05510, EC 3.1.1.45). Catalysed by carboxymethylenebutenolidase: AWR27_08920, AWR27_20615.
- 2,3,4,5-Tetrahydrodipicolinate <=> N-Succinyl-2-L-amino-6-oxoheptanedioate. Succinyl-CoA + 2,3,4,5-Tetrahydrodipicolinate + H2O <=> CoA + N-Succinyl-2-L-amino-6-oxoheptanedioate (R04365, EC 2.3.1.117). Catalysed by 2,3,4,5-tetrahydropyridine-2,6-dicarboxylate N-succinyltransferase: AWR27_07745.
- N-Succinyl-LL-2,6-diaminoheptanedioate <=> N-Succinyl-2-L-amino-6-oxoheptanedioate. N-Succinyl-LL-2,6-diaminoheptanedioate + 2-Oxoglutarate <=> N-Succinyl-2-L-amino-6-oxoheptanedioate + L-Glutamate (R04475, EC 2.6.1.17). Catalysed by acetylornithine/N-succinyldiaminopimelate aminotransferase: AWR27_02945.
- cis-4-Carboxymethylenebut-2-en-4-olide <=> 2-Maleylacetate. cis-4-Carboxymethylenebut-2-en-4-olide + H2O <=> 2-Maleylacetate (R03893, EC 3.1.1.45). Catalysed by carboxymethylenebutenolidase: AWR27_08920, AWR27_20615.
- 3-Sulfocatechol <=> 2-Hydroxymuconate. 3-Sulfocatechol + Oxygen + H2O <=> 2-Hydroxymuconate + Sulfite (R07795, EC 1.13.11.2). Catalysed by catechol 2,3-dioxygenase: AWR27_17735.
- 1,2-Dichloroethane <=> 2-Chloroethanol. 1,2-Dichloroethane + H2O <=> 2-Chloroethanol + Hydrochloric acid (R05284, EC 3.8.1.5). Catalysed by haloalkane dehalogenase: AWR27_15020.
- Chloroacetaldehyde <=> Chloroacetic acid. Chloroacetaldehyde + NAD+ + H2O <=> Chloroacetic acid + NADH + H+ (R05286, EC 1.2.1.3). Catalysed by aldehyde dehydrogenase (NAD+): AWR27_02860.
- trans-1,3-Dichloropropene <=> trans-3-Chloro-2-propene-1-ol. trans-1,3-Dichloropropene + H2O <=> trans-3-Chloro-2-propene-1-ol + Hydrochloric acid (R05367, EC 3.8.1.5). Catalysed by haloalkane dehalogenase: AWR27_15020.
- trans-3-Chloroallyl aldehyde <=> trans-3-Chloroacrylic acid. trans-3-Chloroallyl aldehyde + H2O <=> trans-3-Chloroacrylic acid + 2 H+ (R05237, EC 1.2.1.3). Catalysed by aldehyde dehydrogenase (NAD+): AWR27_02860.
- cis-1,3-Dichloropropene <=> cis-3-Chloro-2-propene-1-ol. cis-1,3-Dichloropropene + H2O <=> cis-3-Chloro-2-propene-1-ol + Hydrochloric acid (R05368, EC 3.8.1.5). Catalysed by haloalkane dehalogenase: AWR27_15020.
- cis-3-Chloroallyl aldehyde <=> cis-3-Chloroacrylic acid. cis-3-Chloroallyl aldehyde + H2O <=> cis-3-Chloroacrylic acid + 2 H+ (R05238, EC 1.2.1.3). Catalysed by aldehyde dehydrogenase (NAD+): AWR27_02860.
- 1,3,4,6-Tetrachloro-1,4-cyclohexadiene <=> 2,4,5-Trichloro-2,5-cyclohexadiene-1-ol. 1,3,4,6-Tetrachloro-1,4-cyclohexadiene + H2O <=> 2,4,5-Trichloro-2,5-cyclohexadiene-1-ol + Hydrochloric acid (R05369, EC 3.8.1.5). Catalysed by haloalkane dehalogenase: AWR27_15020.
- 2,4,5-Trichloro-2,5-cyclohexadiene-1-ol <=> 2,5-Dichloro-2,5-cyclohexadiene-1,4-diol. 2,4,5-Trichloro-2,5-cyclohexadiene-1-ol + H2O <=> 2,5-Dichloro-2,5-cyclohexadiene-1,4-diol + Hydrochloric acid (R05370, EC 3.8.1.5). Catalysed by haloalkane dehalogenase: AWR27_15020.
- 3-Vinylcatechol <=> 2-Hydroxy-6-oxoocta-2,4,7-trienoate. 3-Vinylcatechol + Oxygen <=> 2-Hydroxy-6-oxoocta-2,4,7-trienoate (R05404, EC 1.13.11.2). Catalysed by catechol 2,3-dioxygenase: AWR27_17735.
- Benzoylacetyl-CoA <=> Benzoyl-CoA. Benzoylacetyl-CoA + CoA <=> Benzoyl-CoA + Acetyl-CoA (R05506, EC 2.3.1.16). Catalysed by acetyl-CoA acyltransferase: AWR27_18880.
- 4-Chlorocatechol <=> 5-Chloro-2-hydroxymuconic semialdehyde. 4-Chlorocatechol + Oxygen <=> 5-Chloro-2-hydroxymuconic semialdehyde (R05406, EC 1.13.11.2). Catalysed by catechol 2,3-dioxygenase: AWR27_17735.
- cis-2-Chloro-4-carboxymethylenebut-2-en-1,4-olide <=> 2-Chloromaleylacetate. cis-2-Chloro-4-carboxymethylenebut-2-en-1,4-olide + H2O <=> 2-Chloromaleylacetate (R05511, EC 3.1.1.45). Catalysed by carboxymethylenebutenolidase: AWR27_08920, AWR27_20615.
- trans-4-Carboxymethylenebut-2-en-4-olide <=> 2-Maleylacetate. trans-4-Carboxymethylenebut-2-en-4-olide + H2O <=> 2-Maleylacetate (R06838, EC 3.1.1.45). Catalysed by carboxymethylenebutenolidase: AWR27_08920, AWR27_20615.
- D-Mannonate <=> 2-Dehydro-3-deoxy-D-gluconate. D-Mannonate <=> 2-Dehydro-3-deoxy-D-gluconate + H2O (R05606, EC 4.2.1.8). Catalysed by mannonate dehydratase: AWR27_02025, AWR27_07540, AWR27_13295, AWR27_15560; mannonate dehydratase: AWR27_10600, AWR27_11220.
- 2,5-Dichloro-carboxymethylenebut-2-en-4-olide <=> 2,5-Dichloro-4-oxohex-2-enedioate. 2,5-Dichloro-carboxymethylenebut-2-en-4-olide + H2O <=> 2,5-Dichloro-4-oxohex-2-enedioate (R06835, EC 3.1.1.45). Catalysed by carboxymethylenebutenolidase: AWR27_08920, AWR27_20615.
- beta-1,2,3,4,5,6-Hexachlorocyclohexane <=> beta-2,3,4,5,6-Pentachlorocyclohexanol. beta-1,2,3,4,5,6-Hexachlorocyclohexane + H2O <=> beta-2,3,4,5,6-Pentachlorocyclohexanol + Hydrochloric acid (R07669, EC 3.8.1.5). Catalysed by haloalkane dehalogenase: AWR27_15020.
- beta-2,3,4,5,6-Pentachlorocyclohexanol <=> beta-2,3,5,6-Tetrachloro-1,4-cyclohexanediol. beta-2,3,4,5,6-Pentachlorocyclohexanol + H2O <=> beta-2,3,5,6-Tetrachloro-1,4-cyclohexanediol + Hydrochloric acid (R07670, EC 3.8.1.5). Catalysed by haloalkane dehalogenase: AWR27_15020.
- Trinitrotoluene <=> 4-Hydroxylamino-2,6-dinitrotoluene. Trinitrotoluene + 2 NADPH + 2 H+ <=> 4-Hydroxylamino-2,6-dinitrotoluene + 2 NADP+ + H2O (R08014, EC 1.-.-.-). Catalysed by N-ethylmaleimide reductase: AWR27_16605.
- 2,4-Diamino-6-nitrotoluene <=> 2,4-Diamino-6-hydroxylaminotoluene (R08034, EC 1.12.99.6). Catalysed by uptake hydrogenase small subunit: AWR27_06075; uptake hydrogenase large subunit: AWR27_06070.
- Trinitrotoluene <=> 4-Hydroxylamino-2,6-dinitrotoluene. Trinitrotoluene + 2 NADH + 2 H+ <=> 4-Hydroxylamino-2,6-dinitrotoluene + 2 NAD+ + H2O (R08017, EC 1.-.-.-). Catalysed by N-ethylmaleimide reductase: AWR27_16605.
- Trinitrotoluene <=> 2-Hydroxylamino-4,6-dinitrotoluene. Trinitrotoluene + 2 NADH + 2 H+ <=> 2-Hydroxylamino-4,6-dinitrotoluene + 2 NAD+ + H2O (R08042, EC 1.-.-.-). Catalysed by N-ethylmaleimide reductase: AWR27_16605.
- 5-Fluoromuconolactone <=> 2-Maleylacetate. 5-Fluoromuconolactone + H2O <=> 2-Maleylacetate + Hydrofluoric acid (R08120, EC 3.1.1.45). Catalysed by carboxymethylenebutenolidase: AWR27_08920, AWR27_20615.
- 4-Fluoromuconolactone <=> 2-Maleylacetate. 4-Fluoromuconolactone + H2O <=> 2-Maleylacetate + Hydrofluoric acid (R08121, EC 3.1.1.45). Catalysed by carboxymethylenebutenolidase: AWR27_08920, AWR27_20615.
- L-Fucono-1,5-lactone <=> L-Fuconate. L-Fucono-1,5-lactone + H2O <=> L-Fuconate (R10689, EC 3.1.1.120). Catalysed by L-fucono-1,5-lactonase: AWR27_01290, AWR27_16160.
- L-Fuconate <=> 2-Dehydro-3-deoxy-L-fuconate. L-Fuconate <=> 2-Dehydro-3-deoxy-L-fuconate + H2O (R03688, EC 4.2.1.68). Catalysed by L-fuconate dehydratase: AWR27_23365.
- 2,3,5-Trichlorodienelactone <=> 2,3,5-Trichloromaleylacetate. 2,3,5-Trichlorodienelactone + H2O <=> 2,3,5-Trichloromaleylacetate (R09136, EC 3.1.1.45). Catalysed by carboxymethylenebutenolidase: AWR27_08920, AWR27_20615.
- 3-Chloro-2-methyldienelactone <=> 3-Chloro-2-methylmaleylacetate. 3-Chloro-2-methyldienelactone + H2O <=> 3-Chloro-2-methylmaleylacetate (R09220, EC 3.1.1.45). Catalysed by carboxymethylenebutenolidase: AWR27_08920, AWR27_20615.
- 2-Chloro-5-methyl-cis-dienelactone <=> 2-Chloro-5-methylmaleylacetate. 2-Chloro-5-methyl-cis-dienelactone + H2O <=> 2-Chloro-5-methylmaleylacetate (R09222, EC 3.1.1.45). Catalysed by carboxymethylenebutenolidase: AWR27_08920, AWR27_20615.
- 1D-chiro-Inositol <=> 1-Keto-D-chiro-inositol. 1D-chiro-Inositol + NAD+ <=> 1-Keto-D-chiro-inositol + NADH + H+ (R09951, EC 1.1.1.369). Catalysed by myo-inositol 2-dehydrogenase / D-chiro-inositol 1-dehydrogenase: AWR27_19230.
- 1-Keto-D-chiro-inositol <=> 2,4,6/3,5-Pentahydroxycyclohexanone (R09952, EC 5.3.99.11). Catalysed by 2-keto-myo-inositol isomerase: AWR27_18230.
- beta-L-Fucopyranose <=> L-Fucono-1,5-lactone. beta-L-Fucopyranose + NADP+ <=> L-Fucono-1,5-lactone + NADPH + H+ (R13105, EC 1.1.1.435). Catalysed by L-fucose dehydrogenase: AWR27_16785.
- 2-Aminoethylphosphonate <=> Phosphonoacetaldehyde. 2-Aminoethylphosphonate + Oxygen + H2O <=> Phosphonoacetaldehyde + Ammonia + Hydrogen peroxide (R13389, EC 1.5.3.27). Catalysed by 2-(methylaminoethyl)phosphonate oxidase: AWR27_04730.
- 3,24-Dioxocholest-4-en-26-oyl-CoA <=> 3-Oxochol-4-en-24-oyl-CoA. 3,24-Dioxocholest-4-en-26-oyl-CoA + CoA <=> 3-Oxochol-4-en-24-oyl-CoA + Propanoyl-CoA (R13467, EC 2.3.1.16). Catalysed by acetyl-CoA acyltransferase: AWR27_18880.
- 3,22-Dioxochol-4-en-24-oyl-CoA <=> 3-Oxopregnene-20-carboxyl-CoA. 3,22-Dioxochol-4-en-24-oyl-CoA + CoA <=> 3-Oxopregnene-20-carboxyl-CoA + Acetyl-CoA (R13471, EC 2.3.1.16). Catalysed by acetyl-CoA acyltransferase: AWR27_18880.
- 3-[(3aS,4S,5R,7aS)-5-Hydroxy-7a-methyl-1-oxooctahydro-1H-inden-4-yl]-3-oxopropanoyl-CoA <=> (3aS,4S,5R,7aS)-5-Hydroxy-7a-methyl-1-oxooctahydro-1H-indene-4-carboxyl-CoA + Acetyl-CoA. 3-[(3aS,4S,5R,7aS)-5-Hydroxy-7a-methyl-1-oxooctahydro-1H-inden-4-yl]-3-oxopropanoyl-CoA + CoA <=> (3aS,4S,5R,7aS)-5-Hydroxy-7a-methyl-1-oxooctahydro-1H-indene-4-carboxyl-CoA + Acetyl-CoA (R13479, EC 2.3.1.16). Catalysed by acetyl-CoA acyltransferase: AWR27_18880.
- 9-Carboxy-6-methyl-3,7-dioxononanoyl-CoA <=> 7-Carboxy-4-methyl-5-oxoheptanoyl-CoA. 9-Carboxy-6-methyl-3,7-dioxononanoyl-CoA + CoA <=> 7-Carboxy-4-methyl-5-oxoheptanoyl-CoA + Acetyl-CoA (R13483, EC 2.3.1.16). Catalysed by acetyl-CoA acyltransferase: AWR27_18880.

Name of this pathway: Microbial metabolism in diverse environments - Spirosoma montaniterrae
KEGG pathway smon01120

Modules complete in this genome:
- Pentose phosphate pathway, oxidative phase, glucose-6P => ribulose-5P (M00006)
- Pentose phosphate pathway, non-oxidative phase, fructose-6P => ribose-5P (M00007)
- Galacturonate degradation, bacteria, galacturonate => pyruvate + glyceraldehyde-3P (M00631)

Related pathways:
- Glycolysis / Gluconeogenesis; Citrate cycle (TCA cycle); Pentose phosphate pathway; Fructose and mannose metabolism; Ascorbate and aldarate metabolism; Purine metabolism; Glycine, serine and threonine metabolism; Lysine biosynthesis; Lysine degradation; Tyrosine metabolism; Phenylalanine metabolism; Chlorocyclohexane and chlorobenzene degradation; Benzoate degradation; Fluorobenzoate degradation; Phosphonate and phosphinate metabolism; Inositol phosphate metabolism; Pyruvate metabolism; Xylene degradation; Toluene degradation; Chloroalkane and chloroalkene degradation; Glyoxylate and dicarboxylate metabolism; Nitrotoluene degradation; Styrene degradation; Methane metabolism; Carbon fixation by Calvin cycle; Other carbon fixation pathways; Vitamin B6 metabolism; Nicotinate and nicotinamide metabolism; Pinene, camphor and geraniol degradation; Nitrogen metabolism; Sulfur metabolism; Caprolactam degradation
